Lactobacillus sakei strain RI-496 (Tjmoutinho/Lactobacillus): Nicotinate and nicotinamide metabolism
Organism: Latilactobacillus sakei
10 reactions and 8 genes.
The model file names no subsystems; reactions are grouped by the subsystem or pathway that their identifiers have in BiGG, VMH, KEGG or MetaCyc, so a group may be only a fragment of its pathway.

- Phosphate + N-Ribosylnicotinamide <-> H+ + Nicotinamide + Ribose 1-phosphate in the cytosol. N-Ribosylnicotinamide:orthophosphate ribosyltransferase (EC 2.4.2.1), encoded by 1599__SBML_DOT?SBML_DOT__peg_._674.
- H2O + Nicotinamide -> NH3 + Niacin in the cytosol. Nicotinamide amidohydrolase (EC 3.5.1.19, 3.5.1.4), encoded by 1599__SBML_DOT?SBML_DOT__peg_._1060.
- Phosphate + Nicotinate D-ribonucleoside <-> H+ + Niacin + Ribose 1-phosphate in the cytosol. Nicotinate D-ribonucleoside:orthophosphate ribosyltransferase (EC 2.4.2.1), encoded by 1599__SBML_DOT?SBML_DOT__peg_._674.
- PPi + Nicotinate ribonucleotide <-> PRPP + Niacin in the cytosol. Nicotinate D-ribonucleotide:diphosphate phosphoribosyltransferase (EC 2.4.2.11), encoded by 1599__SBML_DOT?SBML_DOT__peg_._578.
- H+ + PRPP + Quinolinate -> CO2 + PPi + Nicotinate ribonucleotide in the cytosol. Nicotinate-nucleotide:pyrophosphate phosphoribosyltransferase (carboxylating) (EC 2.4.2.19), encoded by 1599__SBML_DOT?SBML_DOT__peg_._591.
- ATP + Nicotinate ribonucleotide <-> PPi + Deamido-NAD in the cytosol. ATP:nicotinamide-nucleotide adenylyltransferase (EC 2.7.7.1, 2.7.7.18), encoded by 1599__SBML_DOT?SBML_DOT__peg_._253 or 1599__SBML_DOT?SBML_DOT__peg_._253.
- ATP + NH3 + Deamido-NAD -> NAD + PPi + AMP + 2 H+ in the cytosol. deamido-NAD+:ammonia ligase (AMP-forming) (EC 6.3.1.5, 6.3.5.1), encoded by 1599__SBML_DOT?SBML_DOT__peg_._579.
- ATP + N-Ribosylnicotinamide <-> ADP + H+ + Nicotinamide ribonucleotide in the cytosol. ATP:N-ribosylnicotinamide 5'-phosphotransferase (EC 2.7.1.22), encoded by 1599__SBML_DOT?SBML_DOT__peg_._402.
- ATP + Nicotinamide ribonucleotide <-> NAD + PPi in the cytosol. ATP:nicotinamide-nucleotide adenylyltransferase (EC 2.7.7.1, 2.7.7.18), encoded by 1599__SBML_DOT?SBML_DOT__peg_._253.
- ATP + NAD <-> NADP + ADP + H+ in the cytosol. ATP:NAD+ 2'-phosphotransferase (EC 2.7.1.23), encoded by 1599__SBML_DOT?SBML_DOT__peg_._1165.